One subsystem of Casini2022 - Methanothermobacter thermautotrophicus Z-245 (zoey-rw/soil_microbe_GEMs), a genome-scale metabolic model of Methanothermobacter thermautotrophicus: 3 reactions and 5 genes.

1. Fsr: F420H2-dependent sulfite reductase, EC 1.8.98.3
   3 reduced coenzyme F420 (8-hydroxy-5-deazaflavin) + Sulfite ⇌ 3 H2O + 3 oxidized coenzyme F420 (8-hydroxy-5-deazaflavin) + 3 Intracellular proton, H+_c + Hydrogen sulfide  (cytosol)
   Genes: ISG36_RS01390 [ISG36_01355]
   KEGG R10803

2. Fno: F420H2-dependent NADP reductase, EC 1.5.1.40
   NADP+, coenzyme II + reduced coenzyme F420 (8-hydroxy-5-deazaflavin) ⇌ 2 Intracellular proton, H+_c + NADPH + oxidized coenzyme F420 (8-hydroxy-5-deazaflavin)  (cytosol)
   Genes: npdG [ISG36_01195]
   KEGG R09749

3. Fpr: F420H2-dependent oxidase, EC 1.5.3.22
   Oxygen + 2 reduced coenzyme F420 (8-hydroxy-5-deazaflavin) → 2 H2O + 2 oxidized coenzyme F420 (8-hydroxy-5-deazaflavin) + 2 Intracellular proton, H+_c  (cytosol)
   Genes: ISG36_RS06600 [ISG36_06530] or ISG36_RS00785 [ISG36_00765] or ISG36_RS01090 [ISG36_01055]
   KEGG R10602

Subsystem: Oxidative stress response, F420 dependent Oxidoreductase